One subsystem of AGORA2 Pseudomonas putida H8234, a genome-scale metabolic model of Pseudomonas putida H8234, version 2.01: 4 reactions and 3 genes.
Reactions are grouped by the subsystem they have in other AGORA2 strains.

1. galactarate dehydratase, EC 4.2.1.42
   D-Galactarate → 5-Dehydro-4-deoxy-D-glucarate + H2O  (cytoplasm)
   Genes: L483_RS18495

2. 5-Dehydro-4-deoxy-D-glucarate hydro-lyase (decarboxylating), irreversible
   5-Dehydro-4-deoxy-D-glucarate + H+ → 2,5-Dioxopentanoate + CO2 + H2O  (cytoplasm)
   Genes: L483_RS18485

3. glucarate dehydratase, EC 4.2.1.40
   D-glucarate(2-) → 5-Dehydro-4-deoxy-D-glucarate + H2O  (cytoplasm)
   Genes: L483_RS28350

4. D-glucarate hydro-lyase, EC 4.2.1.40
   D-glucarate(2-) → 2-Dehydro-3-deoxy-D-glucarate + H2O  (cytoplasm)
   Genes: L483_RS28350

Genes: L483_RS18485, L483_RS18495, L483_RS28350

Subsystem: Ascorbate and aldarate metabolism